One subsystem of iYL1228 strain model KP9721, a genome-scale metabolic model of Klebsiella pneumoniae strain KP9721: 6 reactions and 6 genes.

1. Inositol 2-dehydrogenase, EC 1.1.1.18
   Myo-Inositol + NAD+ → 2-Inosose + H+ + NADH  (cytosol)
   Genes: KPN_04675

2. 2-Inosose dehydratase, EC 4.2.1.44
   2-Inosose → D-2,3-Diketo 4-deoxy-epi-inositol + H2O  (cytosol)
   Genes: KPN_04677

3. D-2,3-Diketo 4-deoxy-epi-inositol dehydratase, EC 3.7.1
   D-2,3-Diketo 4-deoxy-epi-inositol + H2O → 2-Deoxy-5-keto-D-gluconic acid + H+  (cytosol)
   Genes: KPN_04671 and KPN_04674

4. 2-Deoxy-5-Keto-D-gluconate kinase, EC 2.7.1.92
   ATP C10H12N5O13P3 + 2-Deoxy-5-keto-D-gluconic acid → ADP C10H12N5O10P2 + 2-Deoxy-5-keto-D-gluconic acid 6-phosphate + H+  (cytosol)
   Genes: KPN_04673

5. 2-Deoxy-5-keto-D-gluconate 6-phosphate aldolase, EC 4.1.2.29
   2-Deoxy-5-keto-D-gluconic acid 6-phosphate → Dihydroxyacetone phosphate + Malonate semialdehyde  (cytosol)

6. Methylmalonate-semialdehyde dehydrogenase (malonic semialdehyde), EC 1.2.1, 1.2.1.18, 1.2.1.27
   CoA + Malonate semialdehyde + NAD+ → Acetyl-CoA + CO2 + NADH  (cytosol)
   Genes: KPN_04670

Subsystem: Inositol Metabolism